A KEGG organism pathway
Organism: Leuconostoc kimchii (Prokaryotes > Bacteria > Bacilli > Leuconostoc)
Genes are placed on KEGG's reference pathway by orthology. The organism may not use every step.
Only part of this genome's gene assignments is listed here.

Reactions:
* Hydrogen sulfide => L-Cysteine. O-Acetyl-L-serine + Hydrogen sulfide <=> L-Cysteine + Acetate (R00897, EC 2.5.1.47). Catalysed by cysteine synthase: LKI_03395.

Other genes on the map:
* LKI_02700: thiosulfate dehydrogenase (quinone) large subunit [K16937; EC 1.8.5.2]

This pathway is Sulfur cycle - Leuconostoc kimchii.
KEGG pathway lki01320
Class: Pathway map

Sulfur is one of the six most common chemical elements CHNOPS that constitute living organisms. This map shows a biogeochemical cycle of sulfur compounds and how different microorganisms are responsible for chemical transformations under different environments including atmospheric, hydrospheric and lithospheric environments. Details of chemical reactions and responsible enzymes are shown in map00920 for Sulfur metabolism. Here chemical transformations are represented by KEGG modules, including sulfur reduction from elemental sulfur to hydrogen sulfide by sulfur-reducing bacteria and archaea, sulfide oxidation from hydrogen sulfide to elemental sulfur by sulfur-oxidizing phototrophs, sulfur oxidataion from thiosulfate to sulfate by sulfur-oxidizing chemotrophs, dissimilatory sulfate reduction by sulfate-reducing bacteria and archaea, and assimilatory sulfate reduction by both prokaryotes and eukaryotes excluding animals.

Modules complete in this genome:
* Cysteine biosynthesis, serine => cysteine (M00021)
